Cell Envelope Biosynthesis in Lactobacillus kefiranofaciens ZW3
Subsystem of EMBL GEMs Lactobacillus kefiranofaciens ZW3, a genome-scale metabolic model of Lactobacillus kefiranofaciens ZW3. It holds 99 reactions and 25 genes.
The model file names no subsystems; reactions are grouped by the subsystem or pathway that their identifiers have in BiGG, VMH, KEGG or MetaCyc, so a group may be only a fragment of its pathway.

1. 3-oxoacyl-[acyl-carrier-protein] reductase (n-C4:0) (3OAR40), EC 1.1.1.100
   Acetoacetyl-ACP + H+ + NADPH ⇌ (3R)-3-Hydroxyacyl-[acyl-carrier protein] + NADP+  (cytosol)
   Genes: WP_013855057.1 or WP_013855206.1

2. 3-hydroxyacyl-[acyl-carrier-protein] dehydratase (n-C4:0) (3HAD40), EC 4.2.1.58
   (3R)-3-Hydroxyacyl-[acyl-carrier protein] → But-2-enoyl-[acyl-carrier protein] + H2O  (cytosol)
   Genes: fabZ [WP_003625233_1] or ICI50_RS07990 [WP_025084327_1]

3. Enoyl-[acyl-carrier-protein] reductase (NADH) (n-C4:0) (EAR40x), EC 2.3.1.-
   But-2-enoyl-[acyl-carrier protein] + H+ + NADH → Butyryl-ACP (n-C4:0ACP) + NAD+  (cytosol)
   Genes: WP_013855213.1

4. 3-oxoacyl-[acyl-carrier-protein] synthase (n-C6:0) (3OAS60), EC 2.3.1.86
   Butyryl-ACP (n-C4:0ACP) + H+ + Malonyl-[acyl-carrier protein] → 3-Oxohexanoyl-[acyl-carrier protein] + Acyl carrier protein + CO2  (cytosol)
   Genes: WP_013854560.1 or ICI50_RS00885 [WP_013855203_1] or WP_013855207.1

5. 3-oxoacyl-[acyl-carrier-protein] reductase (n-C6:0) (3OAR60), EC 2.3.1.86
   3-Oxohexanoyl-[acyl-carrier protein] + H+ + NADPH ⇌ (R)-3-Hydroxyhexanoyl-[acyl-carrier protein] + NADP+  (cytosol)
   Genes: WP_013855057.1 or WP_013855206.1

6. 3-hydroxyacyl-[acyl-carrier-protein] dehydratase (n-C6:0) (3HAD60), EC 4.2.1.59
   (R)-3-Hydroxyhexanoyl-[acyl-carrier protein] → H2O + Trans-Hex-2-enoyl-[acyl-carrier protein]  (cytosol)
   Genes: fabZ [WP_003625233_1] or ICI50_RS07990 [WP_025084327_1]

7. Enoyl-[acyl-carrier-protein] reductase (NADH) (n-C6:0) (EAR60x), EC 2.3.1.-
   H+ + NADH + Trans-Hex-2-enoyl-[acyl-carrier protein] → Hexanoyl-ACP (n-C6:0ACP) + NAD+  (cytosol)
   Genes: WP_013855213.1

8. 3-oxoacyl-[acyl-carrier-protein] synthase (n-C8:0) (3OAS80), EC 2.3.1.86
   H+ + Hexanoyl-ACP (n-C6:0ACP) + Malonyl-[acyl-carrier protein] → 3-Oxooctanoyl-[acyl-carrier protein] + Acyl carrier protein + CO2  (cytosol)
   Genes: WP_013854560.1 or ICI50_RS00885 [WP_013855203_1] or WP_013855207.1

9. 3-oxoacyl-[acyl-carrier-protein] reductase (n-C8:0) (3OAR80), EC 2.3.1.86
   3-Oxooctanoyl-[acyl-carrier protein] + H+ + NADPH ⇌ (R)-3-Hydroxyoctanoyl-[acyl-carrier protein] + NADP+  (cytosol)
   Genes: WP_013855057.1 or WP_013855206.1

10. 3-hydroxyacyl-[acyl-carrier-protein] dehydratase (n-C8:0) (3HAD80), EC 4.2.1.59
   (R)-3-Hydroxyoctanoyl-[acyl-carrier protein] → H2O + Trans-Oct-2-enoyl-[acyl-carrier protein]  (cytosol)
   Genes: fabZ [WP_003625233_1] or ICI50_RS07990 [WP_025084327_1]

11. Enoyl-[acyl-carrier-protein] reductase (NADH) (n-C8:0) (EAR80x), EC 2.3.1.-
   H+ + NADH + Trans-Oct-2-enoyl-[acyl-carrier protein] → NAD+ + Octanoyl-ACP (n-C8:0ACP)  (cytosol)
   Genes: WP_013855213.1

12. 3-oxoacyl-[acyl-carrier-protein] synthase (n-C10:0) (3OAS100), EC 2.3.1.86
   H+ + Malonyl-[acyl-carrier protein] + Octanoyl-ACP (n-C8:0ACP) → 3-Oxodecanoyl-[acyl-carrier protein] + Acyl carrier protein + CO2  (cytosol)
   Genes: WP_013854560.1 or ICI50_RS00885 [WP_013855203_1] or WP_013855207.1

13. 3-oxoacyl-[acyl-carrier-protein] reductase (n-C10:0) (3OAR100), EC 2.3.1.86
   3-Oxodecanoyl-[acyl-carrier protein] + H+ + NADPH ⇌ (R)-3-Hydroxydecanoyl-[acyl-carrier protein] + NADP+  (cytosol)
   Genes: WP_013855057.1 or WP_013855206.1

14. 3-hydroxyacyl-[acyl-carrier-protein] dehydratase (n-C10:0) (3HAD100), EC 4.2.1.59
   (R)-3-Hydroxydecanoyl-[acyl-carrier protein] → H2O + Trans-Dec-2-enoyl-[acyl-carrier protein]  (cytosol)
   Genes: fabZ [WP_003625233_1] or ICI50_RS07990 [WP_025084327_1]

15. Enoyl-[acyl-carrier-protein] reductase (NADH) (n-C10:0) (EAR100x), EC 2.3.1.-
   H+ + NADH + Trans-Dec-2-enoyl-[acyl-carrier protein] → Decanoyl-ACP (n-C10:0ACP) + NAD+  (cytosol)
   Genes: WP_013855213.1

16. 3-oxoacyl-[acyl-carrier-protein] synthase (n-C12:0) (3OAS120), EC 2.3.1.86
   Decanoyl-ACP (n-C10:0ACP) + H+ + Malonyl-[acyl-carrier protein] → 3-Oxododecanoyl-[acyl-carrier protein] + Acyl carrier protein + CO2  (cytosol)
   Genes: WP_013854560.1 or ICI50_RS00885 [WP_013855203_1] or WP_013855207.1

17. 3-oxoacyl-[acyl-carrier-protein] reductase (n-C12:0) (3OAR120), EC 2.3.1.86
   3-Oxododecanoyl-[acyl-carrier protein] + H+ + NADPH ⇌ (R)-3-Hydroxydodecanoyl-[acyl-carrier protein] + NADP+  (cytosol)
   Genes: WP_013855057.1 or WP_013855206.1

18. 3-hydroxyacyl-[acyl-carrier-protein] dehydratase (n-C12:0) (3HAD120), EC 4.2.1.59
   (R)-3-Hydroxydodecanoyl-[acyl-carrier protein] → H2O + Trans-Dodec-2-enoyl-[acyl-carrier protein]  (cytosol)
   Genes: fabZ [WP_003625233_1] or ICI50_RS07990 [WP_025084327_1]

19. Enoyl-[acyl-carrier-protein] reductase (NADH) (n-C12:0) (EAR120x), EC 2.3.1.-
   H+ + NADH + Trans-Dodec-2-enoyl-[acyl-carrier protein] → Dodecanoyl-ACP (n-C12:0ACP) + NAD+  (cytosol)
   Genes: WP_013855213.1

20. 3-oxoacyl-[acyl-carrier-protein] synthase (n-C14:0) (3OAS140), EC 2.3.1.86
   Dodecanoyl-ACP (n-C12:0ACP) + H+ + Malonyl-[acyl-carrier protein] → 3-Oxotetradecanoyl-[acyl-carrier protein] + Acyl carrier protein + CO2  (cytosol)
   Genes: WP_013854560.1 or ICI50_RS00885 [WP_013855203_1] or WP_013855207.1

21. 3-oxoacyl-[acyl-carrier-protein] reductase (n-C14:0) (3OAR140), EC 2.3.1.86
   3-Oxotetradecanoyl-[acyl-carrier protein] + H+ + NADPH ⇌ (R)-3-Hydroxytetradecanoyl-[acyl-carrier protein] + NADP+  (cytosol)
   Genes: WP_013855057.1 or WP_013855206.1

22. 3-hydroxyacyl-[acyl-carrier-protein] dehydratase (n-C14:0) (3HAD140), EC 4.2.1.59
   (R)-3-Hydroxytetradecanoyl-[acyl-carrier protein] → H2O + Trans-Tetradec-2-enoyl-[acyl-carrier protein]  (cytosol)
   Genes: fabZ [WP_003625233_1] or ICI50_RS07990 [WP_025084327_1]

23. Enoyl-[acyl-carrier-protein] reductase (NADH) (n-C14:0) (EAR140x), EC 2.3.1.-
   H+ + NADH + Trans-Tetradec-2-enoyl-[acyl-carrier protein] → Myristoyl-ACP (n-C14:0ACP) + NAD+  (cytosol)
   Genes: WP_013855213.1

24. 3-oxoacyl-[acyl-carrier-protein] synthase (n-C16:0) (3OAS160), EC 2.3.1.86
   H+ + Malonyl-[acyl-carrier protein] + Myristoyl-ACP (n-C14:0ACP) → 3-Oxohexadecanoyl-[acyl-carrier protein] + Acyl carrier protein + CO2  (cytosol)
   Genes: WP_013854560.1 or ICI50_RS00885 [WP_013855203_1] or WP_013855207.1

25. 3-oxoacyl-[acyl-carrier-protein] reductase (n-C16:0) (3OAR160), EC 2.3.1.86
   3-Oxohexadecanoyl-[acyl-carrier protein] + H+ + NADPH ⇌ R-3-hydroxypalmitoyl-[acyl-carrier protein] + NADP+  (cytosol)
   Genes: WP_013855057.1 or WP_013855206.1

26. 3-hydroxyacyl-[acyl-carrier-protein] dehydratase (n-C16:0) (3HAD160), EC 4.2.1.59
   R-3-hydroxypalmitoyl-[acyl-carrier protein] → H2O + Trans-Hexadec-2-enoyl-[acyl-carrier protein]  (cytosol)
   Genes: fabZ [WP_003625233_1] or ICI50_RS07990 [WP_025084327_1]

27. Enoyl-[acyl-carrier-protein] reductase (NADH) (n-C16:0) (EAR160x), EC 1.3.1.9
   H+ + NADH + Trans-Hexadec-2-enoyl-[acyl-carrier protein] → NAD+ + Palmitoyl-ACP (n-C16:0ACP)  (cytosol)
   Genes: WP_013855213.1

28. 3-oxoacyl-[acyl-carrier-protein] synthase (n-C18:0) (3OAS180), EC 2.3.1.41
   H+ + Malonyl-[acyl-carrier protein] + Palmitoyl-ACP (n-C16:0ACP) → 3-Oxooctadecanoyl-[acyl-carrier protein] + Acyl carrier protein + CO2  (cytosol)
   Genes: WP_013854560.1 or ICI50_RS00885 [WP_013855203_1] or WP_013855207.1

29. 3-oxoacyl-[acyl-carrier-protein] reductase (n-C18:0) (3OAR180), EC 1.1.1.100
   3-Oxooctadecanoyl-[acyl-carrier protein] + H+ + NADPH ⇌ (R)-3-Hydroxyoctadecanoyl-[acyl-carrier protein] + NADP+  (cytosol)
   Genes: WP_013855057.1 or WP_013855206.1

30. 3-hydroxyacyl-[acyl-carrier-protein] dehydratase (n-C18:0) (3HAD180), EC 4.2.1.61
   (R)-3-Hydroxyoctadecanoyl-[acyl-carrier protein] → H2O + Trans-octadec-2-enoyl-[acyl-carrier protein]  (cytosol)
   Genes: fabZ [WP_003625233_1] or ICI50_RS07990 [WP_025084327_1]

31. Enoyl-[acyl-carrier-protein] reductase (NADH) (n-C18:0) (EAR180x), EC 1.3.1.9
   H+ + NADH + Trans-octadec-2-enoyl-[acyl-carrier protein] → NAD+ + Octadecanoyl-ACP (n-C18:0ACP)  (cytosol)
   Genes: WP_013855213.1

32. Enoyl-[acyl-carrier-protein] reductase (NADPH) (n-C18:0) (EAR180y), EC 1.3.1.10
   H+ + NADPH + Trans-octadec-2-enoyl-[acyl-carrier protein] → NADP+ + Octadecanoyl-ACP (n-C18:0ACP)  (cytosol)
   Genes: WP_013855213.1

33. Acyl-[acyl-carrier-protein] synthetase (n-C14:0) (AACPS1), EC 6.2.1.20
   Acyl carrier protein + ATP + Tetradecanoate (n-C14:0) → AMP + Myristoyl-ACP (n-C14:0ACP) + Diphosphate  (cytosol)

34. Acyl-[acyl-carrier-protein] synthetase  (n-C16:0) (AACPS3), EC 6.2.1.20
   Acyl carrier protein + ATP + Hexadecanoate (n-C16:0) → AMP + Palmitoyl-ACP (n-C16:0ACP) + Diphosphate  (cytosol)

35. Acyl-[acyl-carrier-protein] synthetase  (n-C16:1) (AACPS4)
   Acyl carrier protein + ATP + Hexadecenoate (n-C16:1) → AMP + Cis-hexadec-9-enoyl-[acyl-carrier protein] (n-C16:1) + Diphosphate  (cytosol)

36. 3-oxoacyl-[acyl-carrier-protein] synthase (n-C18:1) (3OAS181), EC 2.3.1.179
   H+ + Cis-hexadec-9-enoyl-[acyl-carrier protein] (n-C16:1) + Malonyl-[acyl-carrier protein] → 3-oxo-cis-vacc-11-enoyl-[acyl-carrier protein] + Acyl carrier protein + CO2  (cytosol)
   Genes: WP_013854560.1 or ICI50_RS00885 [WP_013855203_1] or WP_013855207.1

37. 3-oxoacyl-[acyl-carrier-protein] reductase (n-C18:1) (3OAR181), EC 1.1.1.100
   3-oxo-cis-vacc-11-enoyl-[acyl-carrier protein] + H+ + NADPH → (R)-3-hydroxy-cis-vacc-11-enoyl-[acyl-carrier protein] + NADP+  (cytosol)
   Genes: WP_013855057.1 or WP_013855206.1

38. 3-hydroxyacyl-[acyl-carrier-protein] dehydratase (n-C18:1) (3HAD181), EC 4.2.1.61
   (R)-3-hydroxy-cis-vacc-11-enoyl-[acyl-carrier protein] → H2O + Trans-3-cis-11-vacceoyl-[acyl-carrier protein]  (cytosol)
   Genes: fabZ [WP_003625233_1] or ICI50_RS07990 [WP_025084327_1]

39. Enoyl-[acyl-carrier-protein] reductase (NADH) (n-C18:1) (EAR181x), EC 1.3.1.9
   H+ + NADH + Trans-3-cis-11-vacceoyl-[acyl-carrier protein] → NAD+ + Cis-octadec-11-enoyl-[acyl-carrier protein] (n-C18:1)  (cytosol)
   Genes: WP_013855213.1

40. Enoyl-[acyl-carrier-protein] reductase (NADPH) (n-C18:1) (EAR181y), EC 1.3.1.10
   H+ + NADPH + Trans-3-cis-11-vacceoyl-[acyl-carrier protein] → NADP+ + Cis-octadec-11-enoyl-[acyl-carrier protein] (n-C18:1)  (cytosol)
   Genes: WP_013855213.1

41. Acyl-[acyl-carrier-protein] synthetase  (n-C18:0) (AACPS6), EC 6.2.1.20
   Acyl carrier protein + ATP + Octadecanoate (n-C18:0) → AMP + Octadecanoyl-ACP (n-C18:0ACP) + Diphosphate  (cytosol)

42. Acyl-[acyl-carrier-protein] synthetase  (n-C12:0) (AACPS7), EC 6.2.1.
   Acyl carrier protein + ATP + Dodecanoate (n-C12:0) → AMP + Dodecanoyl-ACP (n-C12:0ACP) + Diphosphate  (cytosol)

43. Acyl-[acyl-carrier-protein] synthetase  (n-C10:0) (AACPS8), EC 6.2.1.20
   Acyl carrier protein + ATP + Decanoate (n-C10:0) → AMP + Decanoyl-ACP (n-C10:0ACP) + Diphosphate  (cytosol)

44. Acyl-[acyl-carrier-protein] synthetase  (n-C8:0) (AACPS9), EC 6.2.1.
   Acyl carrier protein + ATP + Octanoate (n-C8:0) → AMP + Octanoyl-ACP (n-C8:0ACP) + Diphosphate  (cytosol)

45. Enoyl-[acyl-carrier-protein] reductase (NADPH) (n-C16:0) (EAR160y), EC 1.3.1.10
   H+ + NADPH + Trans-Hexadec-2-enoyl-[acyl-carrier protein] → NADP+ + Palmitoyl-ACP (n-C16:0ACP)  (cytosol)
   Genes: WP_013855213.1

46. Enoyl-[acyl-carrier-protein] reductase (NADPH) (n-C14:0) (EAR140y), EC 2.3.1.86
   H+ + NADPH + Trans-Tetradec-2-enoyl-[acyl-carrier protein] → Myristoyl-ACP (n-C14:0ACP) + NADP+  (cytosol)
   Genes: WP_013855213.1

47. Enoyl-[acyl-carrier-protein] reductase (NADPH) (n-C12:0) (EAR120y), EC 2.3.1.86
   H+ + NADPH + Trans-Dodec-2-enoyl-[acyl-carrier protein] → Dodecanoyl-ACP (n-C12:0ACP) + NADP+  (cytosol)
   Genes: WP_013855213.1

48. Enoyl-[acyl-carrier-protein] reductase (NADPH) (n-C10:0) (EAR100y), EC 2.3.1.86
   H+ + NADPH + Trans-Dec-2-enoyl-[acyl-carrier protein] → Decanoyl-ACP (n-C10:0ACP) + NADP+  (cytosol)
   Genes: WP_013855213.1

49. Trans-2-decenoyl-ACP isomerase (T2DECAI)
   Trans-Dec-2-enoyl-[acyl-carrier protein] ⇌ Cis-dec-3-enoyl-[acyl-carrier protein] (n-C10:1)  (cytosol)

50. 3-oxoacyl-[acyl-carrier-protein] synthase (n-C12:1) (3OAS121), EC 2.3.1.41
   Cis-dec-3-enoyl-[acyl-carrier protein] (n-C10:1) + H+ + Malonyl-[acyl-carrier protein] → 3-oxo-cis-dodec-5-enoyl-[acyl-carrier protein] + Acyl carrier protein + CO2  (cytosol)
   Genes: WP_013854560.1 or ICI50_RS00885 [WP_013855203_1] or WP_013855207.1

51. 3-oxoacyl-[acyl-carrier-protein] reductase (n-C12:1) (3OAR121), EC 1.1.1.100
   3-oxo-cis-dodec-5-enoyl-[acyl-carrier protein] + H+ + NADPH → (R)-3-hydroxy-cis-dodec-5-enoyl-[acyl-carrier protein] + NADP+  (cytosol)
   Genes: WP_013855057.1 or WP_013855206.1

52. 3-hydroxyacyl-[acyl-carrier-protein] dehydratase (n-C12:1) (3HAD121), EC 4.2.1.61
   (R)-3-hydroxy-cis-dodec-5-enoyl-[acyl-carrier protein] → H2O + Trans-3-cis-5-dodecenoyl-[acyl-carrier protein]  (cytosol)
   Genes: fabZ [WP_003625233_1] or ICI50_RS07990 [WP_025084327_1]

53. Enoyl-[acyl-carrier-protein] reductase (NADH) (n-C12:1) (EAR121x), EC 1.3.1.9
   H+ + NADH + Trans-3-cis-5-dodecenoyl-[acyl-carrier protein] → Cis-dodec-5-enoyl-[acyl-carrier protein] (n-C12:1) + NAD+  (cytosol)
   Genes: WP_013855213.1

54. 3-oxoacyl-[acyl-carrier-protein] synthase (n-C14:1) (3OAS141), EC 2.3.1.41
   Cis-dodec-5-enoyl-[acyl-carrier protein] (n-C12:1) + H+ + Malonyl-[acyl-carrier protein] → 3-oxo-cis-myristol-7-eoyl-[acyl-carrier protein] + Acyl carrier protein + CO2  (cytosol)
   Genes: WP_013854560.1 or ICI50_RS00885 [WP_013855203_1] or WP_013855207.1

55. 3-oxoacyl-[acyl-carrier-protein] reductase (n-C14:1) (3OAR141), EC 1.1.1.100
   3-oxo-cis-myristol-7-eoyl-[acyl-carrier protein] + H+ + NADPH → (R)-3-hydroxy-cis-myristol-7-eoyl-[acyl-carrier protein] + NADP+  (cytosol)
   Genes: WP_013855057.1 or WP_013855206.1

56. 3-hydroxyacyl-[acyl-carrier-protein] dehydratase (n-C14:1) (3HAD141), EC 4.2.1.61
   (R)-3-hydroxy-cis-myristol-7-eoyl-[acyl-carrier protein] → H2O + Trans-3-cis-7-myristoleoyl-[acyl-carrier protein]  (cytosol)
   Genes: fabZ [WP_003625233_1] or ICI50_RS07990 [WP_025084327_1]

57. Enoyl-[acyl-carrier-protein] reductase (NADH) (n-C14:1) (EAR141x), EC 1.3.1.9
   H+ + NADH + Trans-3-cis-7-myristoleoyl-[acyl-carrier protein] → NAD+ + Cis-tetradec-7-enoyl-[acyl-carrier protein] (n-C14:1)  (cytosol)
   Genes: WP_013855213.1

58. 3-oxoacyl-[acyl-carrier-protein] synthase (n-C16:1) (3OAS161), EC 2.3.1.41
   H+ + Malonyl-[acyl-carrier protein] + Cis-tetradec-7-enoyl-[acyl-carrier protein] (n-C14:1) → 3-oxo-cis-palm-9-eoyl-[acyl-carrier protein] + Acyl carrier protein + CO2  (cytosol)
   Genes: WP_013854560.1 or ICI50_RS00885 [WP_013855203_1] or WP_013855207.1

59. 3-oxoacyl-[acyl-carrier-protein] reductase (n-C16:1) (3OAR161), EC 1.1.1.100
   3-oxo-cis-palm-9-eoyl-[acyl-carrier protein] + H+ + NADPH → (R)-3-hydroxy-cis-palm-9-eoyl-[acyl-carrier protein] + NADP+  (cytosol)
   Genes: WP_013855057.1 or WP_013855206.1

60. 3-hydroxyacyl-[acyl-carrier-protein] dehydratase (n-C16:1) (3HAD161), EC 4.2.1.61
   (R)-3-hydroxy-cis-palm-9-eoyl-[acyl-carrier protein] → H2O + Trans-3-cis-9-palmitoleoyl-[acyl-carrier protein]  (cytosol)
   Genes: fabZ [WP_003625233_1] or ICI50_RS07990 [WP_025084327_1]

61. Enoyl-[acyl-carrier-protein] reductase (NADH) (n-C16:1) (EAR161x), EC 1.3.1.9
   H+ + NADH + Trans-3-cis-9-palmitoleoyl-[acyl-carrier protein] → Cis-hexadec-9-enoyl-[acyl-carrier protein] (n-C16:1) + NAD+  (cytosol)
   Genes: WP_013855213.1

62. Enoyl-[acyl-carrier-protein] reductase (NADPH) (n-C16:1) (EAR161y), EC 1.3.1.10
   H+ + NADPH + Trans-3-cis-9-palmitoleoyl-[acyl-carrier protein] → Cis-hexadec-9-enoyl-[acyl-carrier protein] (n-C16:1) + NADP+  (cytosol)
   Genes: WP_013855213.1

63. Enoyl-[acyl-carrier-protein] reductase (NADPH) (n-C14:1) (EAR141y), EC 1.3.1.10
   H+ + NADPH + Trans-3-cis-7-myristoleoyl-[acyl-carrier protein] → NADP+ + Cis-tetradec-7-enoyl-[acyl-carrier protein] (n-C14:1)  (cytosol)
   Genes: WP_013855213.1

64. Enoyl-[acyl-carrier-protein] reductase (NADPH) (n-C12:1) (EAR121y), EC 1.3.1.10
   H+ + NADPH + Trans-3-cis-5-dodecenoyl-[acyl-carrier protein] → Cis-dodec-5-enoyl-[acyl-carrier protein] (n-C12:1) + NADP+  (cytosol)
   Genes: WP_013855213.1

65. Enoyl-[acyl-carrier-protein] reductase (NADPH) (n-C8:0) (EAR80y), EC 2.3.1.86
   H+ + NADPH + Trans-Oct-2-enoyl-[acyl-carrier protein] → NADP+ + Octanoyl-ACP (n-C8:0ACP)  (cytosol)
   Genes: WP_013855213.1

66. Enoyl-[acyl-carrier-protein] reductase (NADPH) (n-C6:0) (EAR60y), EC 2.3.1.86
   H+ + NADPH + Trans-Hex-2-enoyl-[acyl-carrier protein] → Hexanoyl-ACP (n-C6:0ACP) + NADP+  (cytosol)
   Genes: WP_013855213.1

67. Enoyl-[acyl-carrier-protein] reductase (NADPH) (n-C4:0) (EAR40y), EC 2.3.1.86
   But-2-enoyl-[acyl-carrier protein] + H+ + NADPH → Butyryl-ACP (n-C4:0ACP) + NADP+  (cytosol)
   Genes: WP_013855213.1

68. D-alanine-D-alanine ligase (reversible) (ALAALAr), EC 6.3.2.4
   2 D-Alanine + ATP ⇌ ADP + D-Alanyl-D-alanine + H+ + Phosphate  (cytosol)
   Genes: WP_013855141.1

69. UDP-N-acetylmuramoyl-L-alanyl-D-glutamyl-meso-2,6-diaminopimeloyl-D-alanyl-D-alanine synthetase (UGMDDS), EC 6.3.2.10
   D-Alanyl-D-alanine + ATP + UDP-N-acetylmuramoyl-L-alanyl-D-gamma-glutamyl-meso-2,6-diaminopimelate → ADP + H+ + Phosphate + UDP-N-acetylmuramoyl-L-alanyl-D-glutamyl-meso-2,6-diaminopimeloyl-D-alanyl-D-alanine  (cytosol)
   Genes: WP_013855313.1

70. Phospho-N-acetylmuramoyl-pentapeptide-transferase (meso-2,6-diaminopimelate) (PAPPT3), EC 2.7.8.13
   Undecaprenyl phosphate + UDP-N-acetylmuramoyl-L-alanyl-D-glutamyl-meso-2,6-diaminopimeloyl-D-alanyl-D-alanine → Undecaprenyl-diphospho-N-acetylmuramoyl-L-alanyl-D-glutamyl-meso-2,6-diaminopimeloyl-D-alanyl-D-alanine + UMP  (cytosol)
   Genes: mraY [WP_013854327_1]

71. UDP-N-acetylglucosamine-N-acetylmuramyl-(pentapeptide)pyrophosphoryl-undecaprenol N-acetylglucosamine transferase (UAGPT3), EC 2.4.1.227
   UDP-N-acetyl-D-glucosamine + Undecaprenyl-diphospho-N-acetylmuramoyl-L-alanyl-D-glutamyl-meso-2,6-diaminopimeloyl-D-alanyl-D-alanine → H+ + Undecaprenyl-diphospho-N-acetylmuramoyl-(N-acetylglucosamine)-L-ala-D-glu-meso-2,6-diaminopimeloyl-D-ala-D-ala + UDP  (cytosol)
   Genes: WP_013854325.1

72. Fatty-acid-CoA thioesterase (decanoate) (FACOAE100), EC 3.1.2.2
   Decanoyl-CoA (n-C10:0CoA) + H2O → CoA + Decanoate (n-C10:0) + H+  (cytosol)

73. Fatty-acid-CoA thioesterase (dodecanoate) (FACOAE120), EC 3.1.2.2
   Dodecanoyl-CoA (n-C12:0CoA) + H2O → CoA + Dodecanoate (n-C12:0) + H+  (cytosol)

74. Fatty-acid-CoA thioesterase (tetradecanoate) (FACOAE140), EC 3.1.2.2
   H2O + Tetradecanoyl-CoA (n-C14:0CoA) → CoA + H+ + Tetradecanoate (n-C14:0)  (cytosol)

75. Fatty-acid-CoA thioesterase (octanoate) (FACOAE80)
   H2O + Octanoyl-CoA (n-C8:0CoA) → CoA + H+ + Octanoate (n-C8:0)  (cytosol)

76. Fatty-acid-CoA ligase (tetradecenoate transport via vectoral Co-A coupling) (FACOAL141t2pp)
   ATP [cytosol] + CoA [cytosol] + H+ [periplasm] + Tetradecenoate (n-C14:1) [periplasm] → AMP [cytosol] + H+ [cytosol] + Diphosphate [cytosol] + Tetradecenoyl-CoA (n-C14:1CoA) [cytosol]

77. Fatty-acid-CoA thioesterase (tetradecenoate) (FACOAE141)
   H2O + Tetradecenoyl-CoA (n-C14:1CoA) → CoA + H+ + Tetradecenoate (n-C14:1)  (cytosol)

78. Fatty-acid-CoA ligase (hexadecanoate transport via vectoral Co-A coupling) (FACOAL160t2pp)
   ATP [cytosol] + CoA [cytosol] + H+ [periplasm] + Hexadecanoate (n-C16:0) [periplasm] → AMP [cytosol] + H+ [cytosol] + Palmitoyl-CoA (n-C16:0CoA) [cytosol] + Diphosphate [cytosol]

79. Fatty-acid-CoA ligase (hexadecenoate transport via vectoral Co-A coupling) (FACOAL161t2pp)
   ATP [cytosol] + CoA [cytosol] + H+ [periplasm] + Hexadecenoate (n-C16:1) [periplasm] → AMP [cytosol] + H+ [cytosol] + Hexadecenoyl-CoA (n-C16:1CoA) [cytosol] + Diphosphate [cytosol]

80. Fatty-acid-CoA thioesterase (hexadecenoate) (FACOAE161)
   H2O + Hexadecenoyl-CoA (n-C16:1CoA) → CoA + H+ + Hexadecenoate (n-C16:1)  (cytosol)

81. Fatty-acid-CoA ligase (octadecanoate transport via vectoral Co-A coupling) (FACOAL180t2pp)
   ATP [cytosol] + CoA [cytosol] + H+ [periplasm] + Octadecanoate (n-C18:0) [periplasm] → AMP [cytosol] + H+ [cytosol] + Diphosphate [cytosol] + Stearoyl-CoA (n-C18:0CoA) [cytosol]

82. Fatty-acid-CoA ligase (octadecenoate transport via vectoral Co-A coupling) (FACOAL181t2pp)
   ATP [cytosol] + CoA [cytosol] + H+ [periplasm] + Octadecenoate (n-C18:1) [periplasm] → AMP [cytosol] + H+ [cytosol] + Octadecenoyl-CoA (n-C18:1CoA) [cytosol] + Diphosphate [cytosol]

83. Glucosamine-1-phosphate N-acetyltransferase (G1PACT), EC 2.3.1.157
   Acetyl-CoA + D-Glucosamine 1-phosphate → N-Acetyl-D-glucosamine 1-phosphate + CoA + H+  (cytosol)
   Genes: glmU [WP_013855277_1]

84. UDP-N-acetylglucosamine diphosphorylase (UAGDP), EC 2.7.7.23
   N-Acetyl-D-glucosamine 1-phosphate + H+ + UTP → Diphosphate + UDP-N-acetyl-D-glucosamine  (cytosol)
   Genes: glmU [WP_013855277_1]

85. UDP-N-acetylglucosamine 1-carboxyvinyltransferase (UAGCVT), EC 2.5.1.7
   Phosphoenolpyruvate + UDP-N-acetyl-D-glucosamine → Phosphate + UDP-N-acetyl-3-O-(1-carboxyvinyl)-D-glucosamine  (cytosol)
   Genes: ICI50_RS01390 [WP_025084042_1]

86. UDP-N-acetylenolpyruvoylglucosamine reductase (UAPGR), EC 1.3.1.98
   H+ + NADPH + UDP-N-acetyl-3-O-(1-carboxyvinyl)-D-glucosamine → NADP+ + UDP-N-acetylmuramate  (cytosol)
   Genes: murB [WP_013854427_1]

87. UDP-N-acetylmuramoyl-L-alanine synthetase (UAMAS), EC 6.3.2.8
   L-Alanine + ATP + UDP-N-acetylmuramate → ADP + H+ + Phosphate + UDP-N-acetylmuramoyl-L-alanine  (cytosol)
   Genes: murC [WP_013853731_1]

88. UDP-N-acetylmuramoyl-L-alanyl-D-glutamate synthetase (UAMAGS), EC 6.3.2.9
   ATP + D-Glutamate + UDP-N-acetylmuramoyl-L-alanine → ADP + H+ + Phosphate + UDP-N-acetylmuramoyl-L-alanyl-D-glutamate  (cytosol)
   Genes: WP_013854326.1

89. UDP-N-acetylmuramoyl-L-alanyl-D-glutamyl-meso-2,6-diaminopimelate synthetase (UAAGDS), EC 6.3.2.13
   Meso-2,6-Diaminoheptanedioate + ATP + UDP-N-acetylmuramoyl-L-alanyl-D-glutamate → ADP + H+ + Phosphate + UDP-N-acetylmuramoyl-L-alanyl-D-gamma-glutamyl-meso-2,6-diaminopimelate  (cytosol)
   Genes: ICI50_RS06985 [WP_013854393_1] or WP_013854818.1

90. UTP-glucose-1-phosphate uridylyltransferase (irreversible) (GALUi), EC 2.7.7.9
   D-Glucose 1-phosphate + H+ + UTP → Diphosphate + UDPglucose  (cytosol)
   Genes: WP_013854503.1

91. Glutamine-fructose-6-phosphate transaminase (GF6PTA), EC 2.6.1.16
   D-Fructose 6-phosphate + L-Glutamine → D-Glucosamine 6-phosphate + L-Glutamate  (cytosol)
   Genes: WP_013854666.1

92. Phosphoglucosamine mutase (PGAMT), EC 5.4.2.10
   D-Glucosamine 1-phosphate ⇌ D-Glucosamine 6-phosphate  (cytosol)
   Genes: glmM [WP_013854421_1]

93. Glutamate racemase (GLUR), EC 5.1.1.3
   D-Glutamate ⇌ L-Glutamate  (cytosol)
   Genes: WP_013853625.1

94. Murein polymerizing transglycosylase (MPTGex)
   2 Undecaprenyl-diphospho-N-acetylmuramoyl-(N-acetylglucosamine)-L-ala-D-glu-meso-2,6-diaminopimeloyl-D-ala-D-ala → 2 H+ + Two linked disacharide pentapeptide murein units (uncrosslinked, middle of chain) + 2 Undecaprenyl diphosphate  (extracellular space)
   Genes: ICI50_RS02900 [WP_013853713_1]

95. Murein crosslinking transpeptidase 1A:(A2pm->D-ala) (periplasm) (MCTP1Aex)
   Two linked disacharide pentapeptide murein units (uncrosslinked, middle of chain) → D-Alanine + Two disacharide linked murein units, pentapeptide crosslinked tetrapeptide (A2pm->D-ala) (middle of chain)  (extracellular space)
   Genes: ICI50_RS02900 [WP_013853713_1]

96. Murein crosslinking transpeptidase 1B:(A2pm->A2pm) (periplasm) (MCTP1Bex)
   Two linked disacharide pentapeptide murein units (uncrosslinked, middle of chain) → D-Alanyl-D-alanine + Two disacharide linked murein units, pentapeptide corsslinked tripeptide (A2pm->A2pm) (middle of chain)  (extracellular space)
   Genes: ICI50_RS02900 [WP_013853713_1]

97. Murein polymerizing transglycosylase 2 (three linked units) (MPTG2ex)
   Two linked disacharide pentapeptide murein units (uncrosslinked, middle of chain) + Undecaprenyl-diphospho-N-acetylmuramoyl-(N-acetylglucosamine)-L-ala-D-glu-meso-2,6-diaminopimeloyl-D-ala-D-ala → H+ + Three linked disacharide pentapeptide murein units (uncrosslinked, middle of chain) + Undecaprenyl diphosphate  (extracellular space)
   Genes: ICI50_RS02900 [WP_013853713_1]

98. Murein crosslinking transpeptidase 1A:(A2pm->D-ala) (periplasm) (MCTP2Aex)
   Three linked disacharide pentapeptide murein units (uncrosslinked, middle of chain) → 2 D-Alanine + Three disacharide linked murein units (pentapeptide crosslinked tetrapeptide (A2pm->D-ala) tetrapeptide corsslinked tetrapeptide (A2pm->D-ala)) (middle of chain)  (extracellular space)
   Genes: ICI50_RS02900 [WP_013853713_1]

99. Undecaprenyl-diphosphatase (UDCPDP)
   H2O + Undecaprenyl diphosphate → H+ + Phosphate + Undecaprenyl phosphate  (cytosol)
   Genes: ICI50_RS06155 [WP_013854254_1]

Genes: fabZ, ICI50_RS07990, WP_013855057.1, WP_013855206.1, WP_013854560.1, ICI50_RS00885, WP_013855207.1, WP_013855141.1, WP_013855213.1, glmU, WP_013854503.1, WP_013854666.1, WP_013853625.1, ICI50_RS02900, mraY, glmM, ICI50_RS06985, WP_013854818.1, ICI50_RS01390, WP_013854325.1, WP_013854326.1, murC, murB, ICI50_RS06155, WP_013855313.1